One subsystem of Gut microbiome atlas model msp_0039, a genome-scale metabolic model of Lachnospiraceae bacterium hRUG904 / Clostridiales bacterium RUG495 / [Clostridium] sp. CAG:127 (metagenomic species pangenome msp_0039): 16 reactions.
The model file names no subsystems; reactions are grouped by the subsystem or pathway that their identifiers have in BiGG, VMH, KEGG or MetaCyc, so a group may be only a fragment of its pathway.

- 2-Oxoglutarate + L-Tyrosine <-> L-Glutamate + p-hydroxyphenylpyruvate in the cytosol. L-Tyrosine:2-oxoglutarate aminotransferase (EC 2.6.1.1, 2.6.1.1, 2.6.1.9, 2.6.1.5, 2.6.1.57, 2.6.1.9), no gene assigned.
- Chorismate <-> Isochorismate in the cytosol. Chorismate hydroxymutase (EC 5.4.4.2, 5.4.99.6), no gene assigned.
- 2-Oxoglutarate + H+ + Isochorismate -> CO2 + 2-Succinyl-5-enolpyruvyl-6-hydroxy-3-cyclohexene-1-carboxylate in the cytosol. 2-succinyl-5-enolpyruvyl-6-hydroxy-3-cyclohexene-1-carboxylate (EC 2.2.1.9), no gene assigned.
- 2-Succinyl-5-enolpyruvyl-6-hydroxy-3-cyclohexene-1-carboxylate -> Pyruvate + SHCHC in the cytosol. 2-succinyl-6-hydroxy-2,4-cyclohexadiene-1-carboxylate synthase (EC 4.2.99.20), no gene assigned.
- H+ + 3-Octaprenyl-4-hydroxybenzoate -> CO2 + 2-Octaprenylphenol in the cytosol. Octaprenyl-hydroxybenzoate decarboxylase (EC 4.1.1.-), no gene assigned.
- S-Adenosyl-L-methionine + 2-Octaprenyl-6-hydroxyphenol -> S-Adenosyl-homocysteine + H+ + 2-Octaprenyl-6-methoxyphenol in the cytosol. 2-octaprenyl-6-hydroxyphenol methylase (EC 2.1.1.64), no gene assigned.
- S-Adenosyl-L-methionine + 2-Octaprenyl-3-methyl-5-hydroxy-6-methoxy-1,4-benzoquinone <-> S-Adenosyl-homocysteine + Ubiquinone-8 in the cytosol. 3-demethylubiquinone-9 3-o-methyltransferase (EC 2.1.1.64), no gene assigned.
- S-Adenosyl-L-methionine + 3-Polyprenylcatechol <-> S-Adenosyl-homocysteine + 2-Polyprenyl-6-methoxyphenol in the cytosol. S-adenosyl-L-methionine:3-polyprenylcatechol 1-O-methyltransferase (EC 2.1.1.-), no gene assigned.
- S-Adenosyl-L-methionine + 2-Octaprenyl-6-methoxy-1,4-benzoquinone -> S-Adenosyl-homocysteine + H+ + 2-Octaprenyl-3-methyl-6-methoxy-1,4-benzoquinone in the cytosol. rxn03397 (EC 2.1.1.-), no gene assigned.
- S-Adenosyl-L-methionine + Demethylphylloquinone -> S-Adenosyl-homocysteine + H+ + Vitamin K1 in the cytosol. rxn04674 (EC 2.1.1.-), no gene assigned.
- S-Adenosyl-L-methionine + gamma-Tocopherol -> S-Adenosyl-homocysteine + H+ + Vitamin E in the cytosol. S-adenosyl-L-methionine:gamma-tocopherol 5-O-methyltransferase (EC 2.1.1.95), no gene assigned.
- H+ + Succinylbenzoyl-CoA -> H2O + 1,4-Dihydroxy-2-naphthoyl-CoA in the cytosol. rxn05024 (EC 4.1.3.36), no gene assigned.
- S-Adenosyl-L-methionine + H+ + 2dmmq7 -> S-Adenosyl-homocysteine + mql7 in the cytosol. s-adenosylmethione:2-demethylmenaquinol methyltransferase (EC 2.1.1.-), no gene assigned.
- S-Adenosyl-L-methionine + 2-Methyl-6-phytylquinol -> S-Adenosyl-homocysteine + H+ + 2,3-Dimethyl-5-phytylquinol in the cytosol. rxn07332 (EC 2.1.1.-, 2.1.1.295), no gene assigned.
- S-Adenosyl-L-methionine + delta-Tocopherol -> S-Adenosyl-homocysteine + H+ + beta-Tocopherol in the cytosol. rxn07335 (EC 2.1.1.95), no gene assigned.
- CO2 + 2-Polyprenylphenol <-> H+ + 4-Hydroxy-3-polyprenylbenzoate in the cytosol. rxn11642 (EC 4.1.1.-), no gene assigned.

Subsystem: Ubiquinone and other terpenoid-quinone biosynthesis